Sulfur metabolism in Veillonella parvula HSIVP1
Subsystem of 1316254.3 (emmamglass/Bacterial_Pathogens_GENRE_Database), a genome-scale metabolic model of Veillonella parvula HSIVP1. It holds 5 reactions and 8 genes.
The model file names no subsystems; reactions are grouped by the subsystem or pathway that their identifiers have in BiGG, VMH, KEGG or MetaCyc, so a group may be only a fragment of its pathway.
Gene identifiers with a prefix, such as vpr:Vpar_1555, appear to be sequence matches in KEGG and can belong to other species.

1. thiosulfate:cyanide sulfurtranserase (rxn01416_c), EC 2.8.1.1
   HCN + H2S2O3 <-> Thiocyanate + H+ + Sulfite  (cytosol)
   Genes: vpr:Vpar_1555 or ipo:Ilyop_2771

2. Sulfite Reductase (Ferredoxin) (rxn32796_c), EC 1.8.7.1
   Sulfite + 6 H+ + 6 Reducedferredoxin <-> 3 H2O + H2S + 6 Oxidizedferredoxin  (cytosol)
   Genes: vpr:Vpar_1648

3. alkanesulfonate, reduced-FMN:oxygen oxidoreductase (rxn07204_c), EC 1.14.14.5
   Alkanesulfonate + O2 + FMNH2 <-> H2O + FMN + Sulfite + RCHO  (cytosol)
   Genes: pam:PANA_1376

4. 3'-Phospho-5'-Adenylyl Sulfate 3'-Phosphohydrolase (rxn33222_c), EC 3.1.3.7
   H2O + 3-phosphoadenylylsulfate -> Phosphate + APS  (cytosol)
   Genes: vpr:Vpar_0788 or bvo:Pan97_18010 or aba:Acid345_4214

5. dimethyl sulfide:menaquinone oxidoreductase (rxn16343_c), EC 1.8.5.3
   Methyl sulfide + H2O + mql7 <-> DMSO + Menaquinol  (cytosol)
   Genes: dal:Dalk_4207

Genes: vpr:Vpar_1648, vpr:Vpar_1555, ipo:Ilyop_2771, pam:PANA_1376, vpr:Vpar_0788, bvo:Pan97_18010, aba:Acid345_4214, dal:Dalk_4207